AGORA2 Pseudomonas aeruginosa PADK2 CF510: Ubiquinone and other terpenoid-quinone biosynthesis
Organism: Pseudomonas aeruginosa PADK2 CF510
22 reactions and 13 genes.
Reactions are grouped by the subsystem they have in other AGORA2 strains.

reaction | equation | compartment | EC | gene rule | PMID
2OMMBOX: oxidoreductase | 2-Octaprenyl-3-methyl-6-methoxy-1,4-benzoquinone + Nicotinamide adenine dinucleotide phosphate - reduced + O2 → Water + Nicotinamide adenine dinucleotide phosphate + 2-Octaprenyl-3-methyl-5-hydroxy-6-methoxy-1,4-benzoquinone | cytoplasm | 1.14.13.- | 1134459.3.5436_16.peg | -
DMQMT2: 3-demethylubiquinone-9 3-o-methyltransferase | S-Adenosyl-L-methionine + 2-Octaprenyl-3-methyl-5-hydroxy-6-methoxy-1,4-benzoquinone ⇌ S-Adenosyl-L-homocysteine + Ubiquinone-8 | cytoplasm | 2.1.1.64 | 1134459.3.1180_11.peg or 1134459.3.1180_11.peg or 1134459.3.208_11.peg or 1134459.3.208_11.peg | -
AMMQT8r: S-adenosylmethione:2-demthylmenaquinone methyltransferase (menaquinone 8) | 2-Demethylmenaquinone 8 + S-Adenosyl-L-methionine ⇌ S-Adenosyl-L-homocysteine + proton + Menaquinone 8 | cytoplasm | - | 1134459.3.338.peg | -
CHRPL: Chorismate pyruvate lyase | chorismate → 4-hydroxybenzoate + Pyruvate | cytoplasm | 4.1.3.40 | 1134459.3.2746_1.peg | -
HBZOPT: Hydroxybenzoate octaprenyltransferase | 4-hydroxybenzoate + all-trans-Octaprenyl diphosphate → 3-Octaprenyl-4-hydroxybenzoate + Diphosphate | cytoplasm | 2.5.1.39 | 1134459.3.2747_4.peg | -
OPHBDC: Octaprenyl-hydroxybenzoate decarboxylase | 3-Octaprenyl-4-hydroxybenzoate + proton → 2-Octaprenylphenol + Carbon dioxide | cytoplasm | 4.1.1.- | 1134459.3.5011_6.peg | -
NOPHMO: R04987 | 2-Octaprenylphenol + proton + Nicotinamide adenine dinucleotide phosphate - reduced + O2 → 2-Octaprenyl-6-hydroxyphenol + Water + Nicotinamide adenine dinucleotide phosphate | cytoplasm | 1.14.13.- | 1134459.3.4994.peg | -
OHPHM: 2-octaprenyl-6-hydroxyphenol methylase | 2-Octaprenyl-6-hydroxyphenol + S-Adenosyl-L-methionine → 2-Octaprenyl-6-methoxyphenol + S-Adenosyl-L-homocysteine + proton | cytoplasm | 2.1.1.222, 2.1.1.64 | 1134459.3.1180_11.peg or 1134459.3.1180_11.peg or 1134459.3.208_11.peg or 1134459.3.208_11.peg | -
2OMPHH: 2-octaprenyl-6-methoxyphenol hydroxylase | 2-Octaprenyl-6-methoxyphenol + O2 → 2-Octaprenyl-6-methoxy-1,4-benzoquinone + Water | cytoplasm | 1.14.13.- | 1134459.3.4996.peg | -
OMPHHX3: 2-octaprenyl-6-methoxyphenol hydroxylase (anaerobic) | 2-Octaprenyl-6-methoxyphenol + 2 ATP + 3 Water + Nicotinamide adenine dinucleotide → 2-Octaprenyl-6-methoxy-1,4-benzoquinol + 2 ADP + 3 proton + Nicotinamide adenine dinucleotide - reduced + 2 hydrogenphosphate | cytoplasm | 1.14.13.- | - | -
OMBZLM: 2-Octaprenyl-6-methoxy-benzoquinol methylase | 2-Octaprenyl-6-methoxy-1,4-benzoquinol + S-Adenosyl-L-methionine → 2-Octaprenyl-3-methyl-6-methoxy- 1,4-benzoquinol + S-Adenosyl-L-homocysteine + proton | cytoplasm | 2.1.1.201 | - | -
OMMBLHX3: 2-Octaprenyl-3-methyl-6-methoxy-1,4-benzoquinol hydroxylase (anaerobic) | 2-Octaprenyl-3-methyl-6-methoxy- 1,4-benzoquinol + 2 ATP + 3 Water + Nicotinamide adenine dinucleotide → 2-Octaprenyl-3-methyl-5-hydroxy-6-methoxy-1,4-benzoquinol + 2 ADP + 3 proton + Nicotinamide adenine dinucleotide - reduced + 2 hydrogenphosphate | cytoplasm | 1.14.13.- | - | -
DMQMT: 3-Dimethylubiquinonol 3-methyltransferase | 2-Octaprenyl-3-methyl-5-hydroxy-6-methoxy-1,4-benzoquinol + S-Adenosyl-L-methionine → S-Adenosyl-L-homocysteine + proton + Ubiquinol-8 | cytoplasm | 2.1.1.64 | - | -
OPHHX3: 2-Octaprenylphenol hydroxylase (anaerobic) | 2-Octaprenylphenol + 2 ATP + 3 Water + Nicotinamide adenine dinucleotide → 2-Octaprenyl-6-hydroxyphenol + 2 ADP + 3 proton + Nicotinamide adenine dinucleotide - reduced + 2 hydrogenphosphate | cytoplasm | - | - | -
2S6HCC: 2 succinyl 6 hydroxy 2 4 cyclohexadiene 1 carboxylate synthase | 2-Oxoglutarate + proton + Isochorismate ⇌ 2-Succinyl-6-hydroxy-2,4-cyclohexadiene-1-carboxylate + Carbon dioxide + Pyruvate | cytoplasm | 4.2.99.20, 2.2.1.9 | - | -
SUCBZS: O-succinylbenzoate-CoA synthase | 2-Succinyl-6-hydroxy-2,4-cyclohexadiene-1-carboxylate → Water + o-Succinylbenzoate | cytoplasm | 4.2.1.- | - | -
SUCBZL: o-succinylbenzoate-CoA ligase | ATP + Coenzyme A + o-Succinylbenzoate → AMP + Diphosphate + O-Succinylbenzoyl-CoA | cytoplasm | 6.2.1.26 | - | -
DHNAS: 1,4-dihydroxy-2-naphthoyl-CoA synthase | proton + O-Succinylbenzoyl-CoA → 1,4-Dihydroxy-2-naphthoyl-CoA + Water | cytoplasm | - | WP_003117340.1 or CF510_RS47940 | -
NCOAH: 1,4-dihydroxy-2-naphthoyl-CoA hydrolase | 1,4-Dihydroxy-2-naphthoyl-CoA + Water → Coenzyme A + 1,4-Dihydroxy-2-naphthoate + proton | cytoplasm | - | 1134459.3.4176.peg | -
DHNAOT4: 1,4-dihydroxy-2-naphthoate octaprenyltransferase | 1,4-Dihydroxy-2-naphthoate + proton + all-trans-Octaprenyl diphosphate → 2-Demethylmenaquinol 8 + Carbon dioxide + Diphosphate | cytoplasm | 2.5.1.74 | - | -
AMMQLT8: S-adenosylmethione:2-demthylmenaquinole methyltransferase (menaquinone 8) | 2-Demethylmenaquinol 8 + S-Adenosyl-L-methionine → S-Adenosyl-L-homocysteine + proton + Menaquinol 8 | cytoplasm | 2.1.1.163 | - | -
ICHORS: isochorismate synthase | chorismate ⇌ Isochorismate | cytoplasm | 5.4.99.6 | 1134459.3.5391.peg | -